ah2.chip9.200301_constrained (YahyaFarooqi/AntiGEM): Glycolysis / Gluconeogenesis
Organism: Bacillus subtilis subsp. subtilis str. 168
10 reactions and 14 genes.
The model file names no subsystems; reactions are grouped by the subsystem or pathway that their identifiers have in BiGG, VMH, KEGG or MetaCyc, so a group may be only a fragment of its pathway.

reaction | equation | compartment | EC | gene rule | PMID
Glucose-6-phosphate isomerase | D-Glucose 6-phosphate -> D-Fructose 6-phosphate | cytosol | 5.3.1.9 | pgi | -
Phosphofructokinase | ATP + D-Fructose 6-phosphate -> ADP + D-Fructose 1,6-bisphosphate + H+ | cytosol | 2.7.1.11 | pfkA | -
Fructose-bisphosphate aldolase | D-Fructose 1,6-bisphosphate -> Dihydroxyacetone phosphate + Glyceraldehyde 3-phosphate | cytosol | 4.1.2.13 | iolJ or fbaA | -
Triose-phosphate isomerase | Dihydroxyacetone phosphate -> Glyceraldehyde 3-phosphate | cytosol | 5.3.1.1 | tpiA | -
Glyceraldehyde-3-phosphate dehydrogenase | Glyceraldehyde 3-phosphate + NAD+ + Phosphate -> 3-Phospho-D-glyceroyl phosphate + H+ + NADH | cytosol | 1.2.1.12, 1.2.1.59 | gapA | -
Phosphoglycerate kinase | 3-Phospho-D-glyceroyl phosphate + ADP -> 3-Phospho-D-glycerate + ATP | cytosol | 2.7.2.3 | pgk | -
Phosphoglycerate mutase | 3-Phospho-D-glycerate -> D-Glycerate 2-phosphate | cytosol | 5.4.2.1, 5.4.2.11, 5.4.2.12 | pgm | -
Enolase | D-Glycerate 2-phosphate -> H2O + Phosphoenolpyruvate | cytosol | 4.2.1.11 | eno | -
Pyruvate kinase | ADP + H+ + Phosphoenolpyruvate -> ATP + Pyruvate | cytosol | 2.7.1.40 | pyk | -
Pyruvate dehydrogenase | CoA + NAD+ + Pyruvate -> Acetyl-CoA + CO2 + NADH | cytosol | 1.8.1.4, 1.2.1.51, 1.2.4.1, 2.3.1.12 | pdhA and pdhB and pdhC and pdhD | -